Pyrimidine metabolism in Capnocytophaga sputigena
Subsystem of 1019.4 (emmamglass/ProbioticsAndWomensHealth), a genome-scale metabolic model of Capnocytophaga sputigena. It holds 59 reactions and 45 genes.
The model file names no subsystems; reactions are grouped by the subsystem or pathway that their identifiers have in BiGG, VMH, KEGG or MetaCyc, so a group may be only a fragment of its pathway.
Gene identifiers with a prefix, such as capf:FOC45_08030, appear to be sequence matches in KEGG and can belong to other species.

- H2CO3 + H2O + 2 ATP + L-Glutamine => Carbamoylphosphate + 2 ADP + Phosphate + L-Glutamate + 2 H+ in the cytosol. CARBPSYN-RXN (EC 6.3.5.5), encoded by haxi:HAALTHF_04080n or capf:FOC45_08030 or cspu:CGC55_12580.
- L-Aspartate + Carbamoylphosphate => Phosphate + H+ + N-Carbamoyl-L-aspartate in the cytosol. ASPCARBTRANS-RXN (EC 2.1.3.2), encoded by cspu:CGC55_12440.
- N-Carbamoyl-L-aspartate + H+ <=> S-Dihydroorotate + H2O in the cytosol. Dihydroorotase (EC 3.5.2.3), encoded by cspu:CGC55_03255 or cspu:CGC55_06790.
- Chinone + S-Dihydroorotate <=> Orotate + Quinol in the cytosol. (S)-dihydroorotate:quinone oxidoreductase (EC 1.3.5.2), encoded by cspu:CGC55_02035.
- PPi + H+ + Orotidylic acid <=> PRPP + Orotate in the cytosol. OPRT (EC 2.4.2.10), encoded by cspu:CGC55_01755.
- Uracil + PRPP => PPi + UMP + H+ in the cytosol. UMP diphosphorylase (EC 2.4.2.9), encoded by cspu:CGC55_02565 or cspu:CGC55_01345 or cspu:CGC55_08475.
- ATP + H+ + UMP <=> UDP + ADP in the cytosol. Ump Kinase (EC 2.7.4.14, 2.7.4.22, 2.7.4.4), encoded by capn:CBG49_08240 or capn:CBG49_05075.
- H2O + UMP => Uridine + Phosphate in the cytosol. Rxnqt-4150 (EC 3.1.3.5), encoded by ibu:IB211_02953c or cspu:CGC55_03850 or mdv:C5Q96_06450 or rai:RA0C_0648 or cspu:CGC55_02205.
- ATP + Uridine <=> ADP + H+ + UMP in the cytosol. ATP:uridine 5'-phosphotransferase (EC 2.7.1.48), encoded by tlt:OCC_10494 or cspu:CGC55_13920.
- ITP + Uridine <=> H+ + IDP + UMP in the cytosol. ITP:uridine 5'-phosphotransferase (EC 2.7.1.48), encoded by cspu:CGC55_13920.
- ITP + Cytidine <=> CMP + H+ + IDP in the cytosol. ITP:cytidine 5'-phosphotransferase (EC 2.7.1.48), encoded by cspu:CGC55_13920.
- Uridine + dUTP <=> H+ + UMP + dUDP in the cytosol. dUTP:uridine 5'-phosphotransferase (EC 2.7.1.48), encoded by cspu:CGC55_13920.
- dGTP + Uridine <=> H+ + UMP + dGDP in the cytosol. dGTP:uridine 5'-phosphotransferase (EC 2.7.1.48), encoded by cspu:CGC55_13920.
- GTP + Uridine <=> GDP + H+ + UMP in the cytosol. GTP:uridine 5'-phosphotransferase (EC 2.7.1.48), encoded by cspu:CGC55_13920.
- UTP + Uridine <=> UDP + H+ + UMP in the cytosol. UTP:uridine 5'-phosphotransferase (EC 2.7.1.48), encoded by cspu:CGC55_13920.
- Uridine + dCTP <=> H+ + UMP + dCDP in the cytosol. dCTP:uridine 5'-phosphotransferase (EC 2.7.1.48), encoded by cspu:CGC55_13920.
- Uridine + TTP <=> H+ + UMP + dTDP in the cytosol. dTTP:uridine 5'-phosphotransferase (EC 2.7.1.48), encoded by cspu:CGC55_13920.
- dATP + Uridine <=> H+ + UMP + dADP in the cytosol. dATP:uridine 5'-phosphotransferase (EC 2.7.1.48), encoded by cspu:CGC55_13920.
- dATP + Cytidine <=> CMP + H+ + dADP in the cytosol. dATP:cytidine 5'-phosphotransferase (EC 2.7.1.48), encoded by cspu:CGC55_13920.
- dTDP + ATP <=> TTP + ADP in the cytosol. Dtdp Phosphotransferase (EC 2.7.4.6), encoded by capn:CBG49_02945.
- TTP + Cytidine <=> CMP + H+ + dTDP in the cytosol. dTTP:cytidine 5'-phosphotransferase (EC 2.7.1.48), encoded by cspu:CGC55_13920.
- ATP + H+ + dTMP <=> ADP + dTDP in the cytosol. ATP:dTMP phosphotransferase (EC 2.7.4.12, 2.7.4.13, 2.7.4.9), no gene assigned.
- dCDP + ATP <=> dCTP + ADP in the cytosol. Dcdp Phosphotransferase (EC 2.7.4.6), encoded by capn:CBG49_02945.
- dCTP + Cytidine <=> CMP + H+ + dCDP in the cytosol. dCTP:cytidine 5'-phosphotransferase (EC 2.7.1.48), encoded by cspu:CGC55_13920.
- CDP + trdrd <=> H2O + dCDP + trdox in the cytosol. 2'-Deoxycytidine diphosphate:oxidized-thioredoxin 2'-oxidoreductase (EC 1.17.4.1), encoded by cspu:CGC55_10860 or capn:CBG49_10245.
- ATP + H+ + dCMP <=> ADP + dCDP in the cytosol. Cytidylate Kinase (EC 2.7.4.14, 2.7.4.25), encoded by capn:CBG49_05075.
- trdox + NADPH + H+ <=> trdrd + NADP in the cytosol. Thioredoxin Reductase (Nadph) (EC 1.6.4.5, 1.8.1.9), encoded by sphz:E3D81_00260 or mrb:Mrub_2879 or git:C6V83_10585 or cspu:CGC55_03835 or cspu:CGC55_01480 or bug:BC1001_1598 or dpb:BABL1_gene_827.
- UDP + trdrd <=> H2O + dUDP + trdox in the cytosol. 2'-Deoxyuridine 5'-diphosphate:oxidized-thioredoxin (EC 1.17.4.1), encoded by cspu:CGC55_10860 or capn:CBG49_10245.
- dUDP + ATP <=> dUTP + ADP in the cytosol. Dudp Phosphotransferase (EC 2.7.4.6), encoded by capn:CBG49_02945.
- H2O + dUTP => PPi + 2 H+ + dUMP in the cytosol. Dutp Pyrophosphatase (EC 3.6.1.19, 3.6.1.23), encoded by cspu:CGC55_10650 or cspu:CGC55_01320 or capn:CBG49_13380.
- 5-10-Methylenetetrahydrofolate + dUMP => dTMP + Dihydrofolate in the cytosol. 5,10-Methylenetetrahydrofolate:dUMP C-methyltransferase (EC 2.1.1.45), encoded by cspu:CGC55_10225.
- H2O + dTMP => Thymidine + Phosphate in the cytosol. 5'-nucleotidase (dTMP) (EC 3.1.3.35, 3.1.3.5), encoded by ibu:IB211_02953c or cspu:CGC55_03850 or mdv:C5Q96_06450 or rai:RA0C_0648 or cspu:CGC55_02205.
- Thymidine + ATP <=> dTMP + ADP + H+ in the cytosol. ATP:thymidine 5'-phosphotransferase (EC 2.7.1.21), encoded by cspu:CGC55_11410.
- H2O + dUMP => Deoxyuridine + Phosphate in the cytosol. 5'-Nucleotidase (Dump) (EC 3.1.3.5), encoded by ibu:IB211_02953c or cspu:CGC55_03850 or mdv:C5Q96_06450 or rai:RA0C_0648 or cspu:CGC55_02205.
- ATP + Deoxyuridine <=> ADP + H+ + dUMP in the cytosol. ATP:deoxyuridine 5'-phosphotransferase (EC 2.7.1.21), encoded by cspu:CGC55_11410.
- H2O + H+ + dCMP <=> NH3 + dUMP in the cytosol. Dcmp Aminohydrolase (EC 3.5.4.12), encoded by capn:CBG49_12250.
- Phosphate + Deoxyuridine <=> deoxyribose-1-phosphate + Uracil in the cytosol. deoxyuridine:orthophosphate 2-deoxy-D-ribosyltransferase (EC 2.4.2.1, 2.4.2.23, 2.4.2.3), encoded by cspu:CGC55_02920 or cspu:CGC55_14105.
- Hydrouracil + NAD <=> NADH + H+ + Uracil in the cytosol. 5,6-Dihydrouracil:NAD+ oxidoreductase (EC 1.3.1.1), encoded by ctyk:CTK_C12580.
- Phosphate + Uridine <=> Uracil + Ribose 1-phosphate in the cytosol. Uridine:Phosphate Alpha-D-Ribosyltransferase (EC 2.4.2.2, 2.4.2.3), encoded by cspu:CGC55_02920.
- H2O + H+ + Deoxycytidine <=> NH3 + Deoxyuridine in the cytosol. Deoxycytidine aminohydrolase (EC 3.5.4.14, 3.5.4.5), encoded by cspu:CGC55_00390.
- dUTP + Cytidine <=> CMP + H+ + dUDP in the cytosol. dUTP:cytidine 5'-phosphotransferase (EC 2.7.1.48), encoded by cspu:CGC55_13920.
- dGTP + Cytidine <=> CMP + H+ + dGDP in the cytosol. dGTP:cytidine 5'-phosphotransferase (EC 2.7.1.48), encoded by cspu:CGC55_13920.
- H2O + H+ + Cytidine <=> NH3 + Uridine in the cytosol. Cytidine Deaminase (EC 3.5.4.5), encoded by cspu:CGC55_00390.
- CMP + H2O <=> Cytosine + alpha-D-Ribose 5-phosphate in the cytosol. Cytidine-5'-Monophosphate Phosphoribohydrolase (EC 3.2.2.10), encoded by mec:Q7C_2179.
- ATP + UDP <=> UTP + ADP in the cytosol. ATP:UDP phosphotransferase (EC 2.7.4.6), encoded by capn:CBG49_02945.
- UTP + Cytidine <=> UDP + CMP + H+ in the cytosol. UTP:cytidine 5'-phosphotransferase (EC 2.7.1.48), encoded by cspu:CGC55_13920.
- H2O + ATP + L-Glutamine + UTP => ADP + Phosphate + L-Glutamate + CTP + 2 H+ in the cytosol. CTP synthase (EC 6.3.4.2), encoded by capn:CBG49_08415.
- CDP + ATP <=> ADP + CTP in the cytosol. ATP:CDP phosphotransferase (EC 2.7.4.6), encoded by capn:CBG49_02945.
- ATP + NH3 + UTP => ADP + Phosphate + CTP + 2 H+ in the cytosol. Utp:Ammonia Ligase (Adp-Forming) (EC 6.3.4.2), encoded by capn:CBG49_08415.
- 2'-Deoxy-5-hydroxymethylcytidine-5'-diphosphate + ATP <=> 2'-Deoxy-5-hydroxymethylcytidine-5'-triphosphate + ADP in the cytosol. Atp:2'-Deoxy-5-Hydroxymethylcytidine-5'-Diphosphate Phosphotransferase (EC 2.7.4.6), encoded by capn:CBG49_02945.
- H2O + CMP => Cytidine + Phosphate in the cytosol. Cytidine-5'-Monophosphate Phosphohydrolase (EC 3.1.3.5, 3.1.3.91), encoded by ibu:IB211_02953c or cspu:CGC55_03850 or mdv:C5Q96_06450 or rai:RA0C_0648 or cspu:CGC55_02205.
- ATP + Cytidine <=> ADP + CMP + H+ in the cytosol. ATP:cytidine 5'-phosphotransferase (EC 2.7.1.-, 2.7.1.213, 2.7.1.48), encoded by tlt:OCC_10494 or cspu:CGC55_13920.
- GTP + Cytidine <=> GDP + CMP + H+ in the cytosol. GTP:cytidine 5'-phosphotransferase (EC 2.7.1.-, 2.7.1.48), encoded by cspu:CGC55_13920.
- ATP + CMP + H+ <=> ADP + CDP in the cytosol. Cytidylate Kinase (EC 2.7.4.14, 2.7.4.25), encoded by capn:CBG49_05075.
- Dihydrothymine + NAD <=> Thymine + NADH + H+ in the cytosol. 5,6-Dihydrothymine:NAD+ oxidoreductase (EC 1.3.1.1), encoded by ctyk:CTK_C12580.
- Orotidylic acid + H+ => CO2 + UMP in the cytosol. ODCase (EC 4.1.1.23), encoded by cspu:CGC55_02825.
- Hydracrylic acid + NADP <=> 3-Oxopropanoate + NADPH + H+ in the cytosol. 3-Hydroxypropionate:Nadp+ Oxidoreductase (EC 1.1.1.-, 1.1.1.298), encoded by capn:CBG49_14990.
- dCMP + H2O => Deoxycytidine + Phosphate in the cytosol. 5'-Nucleotidase (Dcmp) (EC 3.1.3.-, 3.1.3.5), encoded by ibu:IB211_02953c or cspu:CGC55_03850 or mdv:C5Q96_06450 or rai:RA0C_0648 or cspu:CGC55_02205.
- ATP + Deoxycytidine <=> ADP + H+ + dCMP in the cytosol. ATP:deoxycitidine 5'-phosphotransferase (EC 2.7.1.145, 2.7.1.74), encoded by tlt:OCC_10494 or cspu:CGC55_13340.